Pathway: Fatty acid metabolism - Candidatus Rhabdochlamydia oedothoracis
KEGG pathway rhaw01212
Organism: Candidatus Rhabdochlamydia oedothoracis (Prokaryotes > Bacteria > Chlamydiota > Rhabdochlamydia)
Genes are placed on KEGG's reference pathway by orthology. The organism may not use every step.
Class: Pathway map

Fatty acid biosynthesis, elongation (module M00083, complete in this genome)
Step 1: Acetyl-[acyl-carrier protein] + Malonyl-[acyl-carrier protein] => Acetoacetyl-[acp]. Acetyl-[acyl-carrier protein] + Malonyl-[acyl-carrier protein] <=> Acetoacetyl-[acp] + CO2 + Acyl-carrier protein (R04355, EC 2.3.1.179). Catalysed by 3-oxoacyl-[acyl-carrier-protein] synthase II: RHABOEDO_001390.
Step 2: Acetoacetyl-[acp] => (3R)-3-Hydroxybutanoyl-[acyl-carrier protein]. (3R)-3-Hydroxybutanoyl-[acyl-carrier protein] + NADP+ <=> Acetoacetyl-[acp] + NADPH + H+ (R04533, EC 1.1.1.100). Catalysed by 3-oxoacyl-[acyl-carrier protein] reductase: RHABOEDO_000767.
Step 3: (3R)-3-Hydroxybutanoyl-[acyl-carrier protein] => But-2-enoyl-[acyl-carrier protein]. (3R)-3-Hydroxybutanoyl-[acyl-carrier protein] <=> But-2-enoyl-[acyl-carrier protein] + H2O (R04428, EC 4.2.1.59). Catalysed by 3-hydroxyacyl-[acyl-carrier-protein] dehydratase: RHABOEDO_000412.
Step 4: But-2-enoyl-[acyl-carrier protein] => Butyryl-[acp]. Butyryl-[acp] + NAD+ <=> But-2-enoyl-[acyl-carrier protein] + NADH + H+ (R04429, EC 1.3.1.9). Catalysed by enoyl-[acyl-carrier protein] reductase I: RHABOEDO_000922. Alternatively: Butyryl-[acp] + NADP+ <=> But-2-enoyl-[acyl-carrier protein] + NADPH + H+ (R04430, EC 1.3.1.10). Catalysed by enoyl-[acyl-carrier protein] reductase I: RHABOEDO_000922.
Step 5: Butyryl-[acp] + Malonyl-[acyl-carrier protein] => 3-Oxohexanoyl-[acp]. Butyryl-[acp] + Malonyl-[acyl-carrier protein] <=> 3-Oxohexanoyl-[acp] + CO2 + Acyl-carrier protein (R04952, EC 2.3.1.179). Catalysed by 3-oxoacyl-[acyl-carrier-protein] synthase II: RHABOEDO_001390.
Step 6: 3-Oxohexanoyl-[acp] => (3R)-3-Hydroxyhexanoyl-[acyl-carrier protein]. (3R)-3-Hydroxyhexanoyl-[acyl-carrier protein] + NADP+ <=> 3-Oxohexanoyl-[acp] + NADPH + H+ (R04953, EC 1.1.1.100). Catalysed by 3-oxoacyl-[acyl-carrier protein] reductase: RHABOEDO_000767.
Step 7: (3R)-3-Hydroxyhexanoyl-[acyl-carrier protein] => trans-Hex-2-enoyl-[acp]. (3R)-3-Hydroxyhexanoyl-[acyl-carrier protein] <=> trans-Hex-2-enoyl-[acp] + H2O (R04954, EC 4.2.1.59). Catalysed by 3-hydroxyacyl-[acyl-carrier-protein] dehydratase: RHABOEDO_000412.
Step 8: trans-Hex-2-enoyl-[acp] => Hexanoyl-[acp]. Hexanoyl-[acp] + NAD+ <=> trans-Hex-2-enoyl-[acp] + NADH + H+ (R04955, EC 1.3.1.9). Catalysed by enoyl-[acyl-carrier protein] reductase I: RHABOEDO_000922. Alternatively: Hexanoyl-[acp] + NADP+ <=> trans-Hex-2-enoyl-[acp] + NADPH + H+ (R04956, EC 1.3.1.10). Catalysed by enoyl-[acyl-carrier protein] reductase I: RHABOEDO_000922.
Step 9: Hexanoyl-[acp] + Malonyl-[acyl-carrier protein] => 3-Oxooctanoyl-[acp]. Hexanoyl-[acp] + Malonyl-[acyl-carrier protein] <=> 3-Oxooctanoyl-[acp] + CO2 + Acyl-carrier protein (R04957, EC 2.3.1.179). Catalysed by 3-oxoacyl-[acyl-carrier-protein] synthase II: RHABOEDO_001390.
Step 10: 3-Oxooctanoyl-[acp] => (3R)-3-Hydroxyoctanoyl-[acyl-carrier protein]. (3R)-3-Hydroxyoctanoyl-[acyl-carrier protein] + NADP+ <=> 3-Oxooctanoyl-[acp] + NADPH + H+ (R04536, EC 1.1.1.100). Catalysed by 3-oxoacyl-[acyl-carrier protein] reductase: RHABOEDO_000767.
Step 11: (3R)-3-Hydroxyoctanoyl-[acyl-carrier protein] => trans-Oct-2-enoyl-[acp]. (3R)-3-Hydroxyoctanoyl-[acyl-carrier protein] <=> trans-Oct-2-enoyl-[acp] + H2O (R04537, EC 4.2.1.59). Catalysed by 3-hydroxyacyl-[acyl-carrier-protein] dehydratase: RHABOEDO_000412.
Step 12: trans-Oct-2-enoyl-[acp] => Octanoyl-[acp]. Octanoyl-[acp] + NAD+ <=> trans-Oct-2-enoyl-[acp] + NADH + H+ (R04958, EC 1.3.1.9). Catalysed by enoyl-[acyl-carrier protein] reductase I: RHABOEDO_000922. Alternatively: Octanoyl-[acp] + NADP+ <=> trans-Oct-2-enoyl-[acp] + NADPH + H+ (R04959, EC 1.3.1.10). Catalysed by enoyl-[acyl-carrier protein] reductase I: RHABOEDO_000922.
Step 13: Octanoyl-[acp] + Malonyl-[acyl-carrier protein] => 3-Oxodecanoyl-[acp]. Octanoyl-[acp] + Malonyl-[acyl-carrier protein] <=> 3-Oxodecanoyl-[acp] + CO2 + Acyl-carrier protein (R04960, EC 2.3.1.179). Catalysed by 3-oxoacyl-[acyl-carrier-protein] synthase II: RHABOEDO_001390.
Step 14: 3-Oxodecanoyl-[acp] => (3R)-3-Hydroxydecanoyl-[acyl-carrier protein]. (3R)-3-Hydroxydecanoyl-[acyl-carrier protein] + NADP+ <=> 3-Oxodecanoyl-[acp] + NADPH (R04534, EC 1.1.1.100). Catalysed by 3-oxoacyl-[acyl-carrier protein] reductase: RHABOEDO_000767.
Step 15: (3R)-3-Hydroxydecanoyl-[acyl-carrier protein] => trans-Dec-2-enoyl-[acp]. (3R)-3-Hydroxydecanoyl-[acyl-carrier protein] <=> trans-Dec-2-enoyl-[acp] + H2O (R04535, EC 4.2.1.59). Catalysed by 3-hydroxyacyl-[acyl-carrier-protein] dehydratase: RHABOEDO_000412.
Step 16: trans-Dec-2-enoyl-[acp] => Decanoyl-[acp]. Decanoyl-[acp] + NAD+ <=> trans-Dec-2-enoyl-[acp] + NADH + H+ (R04961, EC 1.3.1.9). Catalysed by enoyl-[acyl-carrier protein] reductase I: RHABOEDO_000922. Alternatively: Decanoyl-[acp] + NADP+ <=> trans-Dec-2-enoyl-[acp] + NADPH + H+ (R04962, EC 1.3.1.10). Catalysed by enoyl-[acyl-carrier protein] reductase I: RHABOEDO_000922.
Step 17: Decanoyl-[acp] + Malonyl-[acyl-carrier protein] => 3-Oxododecanoyl-[acp]. Decanoyl-[acp] + Malonyl-[acyl-carrier protein] <=> 3-Oxododecanoyl-[acp] + CO2 + Acyl-carrier protein (R04963, EC 2.3.1.179). Catalysed by 3-oxoacyl-[acyl-carrier-protein] synthase II: RHABOEDO_001390.
Step 18: 3-Oxododecanoyl-[acp] => (3R)-3-Hydroxydodecanoyl-[acyl-carrier protein]. (3R)-3-Hydroxydodecanoyl-[acyl-carrier protein] + NADP+ <=> 3-Oxododecanoyl-[acp] + NADPH + H+ (R04964, EC 1.1.1.100). Catalysed by 3-oxoacyl-[acyl-carrier protein] reductase: RHABOEDO_000767.
Step 19: (3R)-3-Hydroxydodecanoyl-[acyl-carrier protein] => trans-Dodec-2-enoyl-[acp]. (3R)-3-Hydroxydodecanoyl-[acyl-carrier protein] <=> trans-Dodec-2-enoyl-[acp] + H2O (R04965, EC 4.2.1.59). Catalysed by 3-hydroxyacyl-[acyl-carrier-protein] dehydratase: RHABOEDO_000412.
Step 20: trans-Dodec-2-enoyl-[acp] => Dodecanoyl-[acyl-carrier protein]. Dodecanoyl-[acyl-carrier protein] + NAD+ <=> trans-Dodec-2-enoyl-[acp] + NADH + H+ (R04724, EC 1.3.1.9). Catalysed by enoyl-[acyl-carrier protein] reductase I: RHABOEDO_000922. Alternatively: Dodecanoyl-[acyl-carrier protein] + NADP+ <=> trans-Dodec-2-enoyl-[acp] + NADPH + H+ (R04725, EC 1.3.1.10). Catalysed by enoyl-[acyl-carrier protein] reductase I: RHABOEDO_000922.
Step 21: Dodecanoyl-[acyl-carrier protein] + Malonyl-[acyl-carrier protein] => 3-Oxotetradecanoyl-[acp]. Dodecanoyl-[acyl-carrier protein] + Malonyl-[acyl-carrier protein] <=> 3-Oxotetradecanoyl-[acp] + CO2 + Acyl-carrier protein (R04726, EC 2.3.1.179). Catalysed by 3-oxoacyl-[acyl-carrier-protein] synthase II: RHABOEDO_001390.
Step 22: 3-Oxotetradecanoyl-[acp] => (3R)-3-Hydroxytetradecanoyl-[acyl-carrier protein]. (3R)-3-Hydroxytetradecanoyl-[acyl-carrier protein] + NADP+ <=> 3-Oxotetradecanoyl-[acp] + NADPH + H+ (R04566, EC 1.1.1.100). Catalysed by 3-oxoacyl-[acyl-carrier protein] reductase: RHABOEDO_000767.
Step 23: (3R)-3-Hydroxytetradecanoyl-[acyl-carrier protein] => trans-Tetradec-2-enoyl-[acp]. (3R)-3-Hydroxytetradecanoyl-[acyl-carrier protein] <=> trans-Tetradec-2-enoyl-[acp] + H2O (R04568, EC 4.2.1.59). Catalysed by 3-hydroxyacyl-[acyl-carrier-protein] dehydratase: RHABOEDO_000412.
Step 24: trans-Tetradec-2-enoyl-[acp] => Tetradecanoyl-[acp]. Tetradecanoyl-[acp] + NAD+ <=> trans-Tetradec-2-enoyl-[acp] + NADH + H+ (R04966, EC 1.3.1.9). Catalysed by enoyl-[acyl-carrier protein] reductase I: RHABOEDO_000922. Alternatively: Tetradecanoyl-[acp] + NADP+ <=> trans-Tetradec-2-enoyl-[acp] + NADPH + H+ (R04967, EC 1.3.1.10). Catalysed by enoyl-[acyl-carrier protein] reductase I: RHABOEDO_000922.
Step 25: Tetradecanoyl-[acp] + Malonyl-[acyl-carrier protein] => 3-Oxohexadecanoyl-[acp]. Tetradecanoyl-[acp] + Malonyl-[acyl-carrier protein] <=> 3-Oxohexadecanoyl-[acp] + CO2 + Acyl-carrier protein (R04968, EC 2.3.1.179). Catalysed by 3-oxoacyl-[acyl-carrier-protein] synthase II: RHABOEDO_001390.
Step 26: 3-Oxohexadecanoyl-[acp] => (3R)-3-Hydroxypalmitoyl-[acyl-carrier protein]. (3R)-3-Hydroxypalmitoyl-[acyl-carrier protein] + NADP+ <=> 3-Oxohexadecanoyl-[acp] + NADPH + H+ (R04543, EC 1.1.1.100). Catalysed by 3-oxoacyl-[acyl-carrier protein] reductase: RHABOEDO_000767.
Step 27: (3R)-3-Hydroxypalmitoyl-[acyl-carrier protein] => trans-Hexadec-2-enoyl-[acp]. (3R)-3-Hydroxypalmitoyl-[acyl-carrier protein] <=> trans-Hexadec-2-enoyl-[acp] + H2O (R04544, EC 4.2.1.59). Catalysed by 3-hydroxyacyl-[acyl-carrier-protein] dehydratase: RHABOEDO_000412.
Step 28: trans-Hexadec-2-enoyl-[acp] => Hexadecanoyl-[acp]. Hexadecanoyl-[acp] + NAD+ <=> trans-Hexadec-2-enoyl-[acp] + NADH + H+ (R04969, EC 1.3.1.9). Catalysed by enoyl-[acyl-carrier protein] reductase I: RHABOEDO_000922. Alternatively: Hexadecanoyl-[acp] + NADP+ <=> trans-Hexadec-2-enoyl-[acp] + NADPH + H+ (R04970, EC 1.3.1.10). Catalysed by enoyl-[acyl-carrier protein] reductase I: RHABOEDO_000922.

Fatty acid biosynthesis, initiation (module M00082, complete in this genome)
Step 1: Acetyl-CoA => Malonyl-CoA. ATP + Acetyl-CoA + HCO3- <=> ADP + Orthophosphate + Malonyl-CoA (R00742, EC 6.4.1.2). Catalysed by acetyl-CoA carboxylase, biotin carboxylase subunit: RHABOEDO_001313; acetyl-CoA carboxylase carboxyl transferase subunit alpha: RHABOEDO_000742; acetyl-CoA carboxylase carboxyl transferase subunit beta: RHABOEDO_001532; acetyl-CoA carboxylase biotin carboxyl carrier protein: RHABOEDO_001314.
Step 2: Malonyl-CoA => Malonyl-[acyl-carrier protein]. Malonyl-CoA + Acyl-carrier protein <=> CoA + Malonyl-[acyl-carrier protein] (R01626, EC 2.3.1.39). Catalysed by [acyl-carrier-protein] S-malonyltransferase: RHABOEDO_000766.
Step 3: From the substrate of step 1: Acetyl-CoA => Acetyl-[acyl-carrier protein]. Reaction R01624. No gene is listed for this step.
Step 4: Acetyl-[acyl-carrier protein] + Malonyl-[acyl-carrier protein] => Acetoacetyl-[acp]. Reaction R04355 (RHABOEDO_001390), as in step 1 of module M00083.
- Alternative to steps 3-4: Acetyl-CoA + Malonyl-[acyl-carrier protein] => Acetoacetyl-[acp]. Acetyl-CoA + Malonyl-[acyl-carrier protein] <=> Acetoacetyl-[acp] + CoA + CO2 (R10707, EC 2.3.1.180). Catalysed by 3-oxoacyl-[acyl-carrier-protein] synthase III: RHABOEDO_000765.

Further reactions
- Hexadecanoyl-[acp] => 3-Oxostearoyl-[acp]. Hexadecanoyl-[acp] + Malonyl-[acyl-carrier protein] <=> 3-Oxostearoyl-[acp] + Acyl-carrier protein + CO2 (R07762, EC 2.3.1.179). Catalysed by 3-oxoacyl-[acyl-carrier-protein] synthase II: RHABOEDO_001390.
- 3-Oxostearoyl-[acp] => (3R)-3-Hydroxyoctadecanoyl-[acyl-carrier protein]. 3-Oxostearoyl-[acp] + NADPH + H+ <=> (3R)-3-Hydroxyoctadecanoyl-[acyl-carrier protein] + NADP+ (R07763, EC 1.1.1.100). Catalysed by 3-oxoacyl-[acyl-carrier protein] reductase: RHABOEDO_000767.
- (3R)-3-Hydroxyoctadecanoyl-[acyl-carrier protein] => (2E)-Octadecenoyl-[acp]. (3R)-3-Hydroxyoctadecanoyl-[acyl-carrier protein] <=> (2E)-Octadecenoyl-[acp] + H2O (R07764, EC 2.3.1.-, 4.2.1.-). Catalysed by 3-hydroxyacyl-[acyl-carrier-protein] dehydratase: RHABOEDO_000412.
- (2E)-Octadecenoyl-[acp] => Octadecanoyl-[acyl-carrier protein]. (2E)-Octadecenoyl-[acp] + NADH + H+ <=> Octadecanoyl-[acyl-carrier protein] + NAD+ (R07765, EC 1.3.1.9). Catalysed by enoyl-[acyl-carrier protein] reductase I: RHABOEDO_000922.

Modules complete in this genome
- Fatty acid biosynthesis, initiation (M00082)
- Fatty acid biosynthesis, elongation (M00083)
